De Novo Triacylglycerol Biosynthesis TG(18:1(9Z)/16:1(9Z)/22:1(13Z)) (SMP0155089)

Organism: Bos taurus
Category: Metabolite Pathway / Metabolic
Propagated by homology from SMP0022266

Description
A triglyceride (TG, triacylglycerol, TAG, or triacylglyceride) is an ester derived from glycerol and three fatty acids. Triglycerides are the main constituents of body fat in humans and other animals, as well as vegetable fat. They are also present in the blood to enable the bidirectional transference of adipose fat and blood glucose from the liver, and are a major component of human skin oils. (Wikipedia) De novo biosynthesis of triglycerides is also known as the phosphatidic acid pathway, and it is mainly associated with the liver and adipose tissue. All membrane-localized enzymes are coloured dark green in the image. First, dihydroxyacetone phosphate (or glycerone phosphate) from glycolysis is used by the cytosolic enzyme glycerol-3-phosphate dehydrogenase [NAD(+)] to synthesize sn-glycerol 3-phosphate. Second, the mitochondrial outer membrane enzyme glycerol-3-phosphate acyltransferase esterifies an acyl-group to the sn-1 position of sn-glycerol 3-phosphate to form 1-acyl-sn-glycerol 3-phosphate (lysophosphatidic acid or LPA). The next three steps are localized to the endoplasmic reticulum membrane. The enzyme 1-acyl-sn-glycerol-3-phosphate acyltransferase converts LPA into phosphatidic acid (1,2-diacyl-sn-glycerol 3-phosphate) by esterifying an acyl-group to the sn-2 position of the glycerol backbone. Next, magnesium-dependent phosphatidate phosphatase catalyzes the conversion of phosphatidic acid into diacylglycerol. Last, the enzyme diacylglycerol O-acyltransferase synthesizes triacylglycerol from diacylglycerol and a fatty acyl-CoA.

Reactions among these elements
1. Dihydroxyacetone phosphate + NADH => Glycerol 3-phosphate + NAD; catalysed by Glycerol-3-phosphate dehydrogenase [NAD(+)], cytoplasmic (GPD1)
2. Oleoyl-CoA + Glycerol 3-phosphate => Coenzyme A + LysoPA(18:1(9Z)/0:0); catalysed by Glycerol-3-phosphate acyltransferase (GNPAT), glycerol-3-phosphate acyltransferase
3. LysoPA(18:1(9Z)/0:0) + Palmitoleyl-CoA => Coenzyme A + PA(18:1(9Z)/16:1(9Z)); catalysed by 1-Acyl-sn-glycerol-3-phosphate acyltransferase
4. PA(18:1(9Z)/16:1(9Z)) + Water => DG(18:1(9Z)/16:1(9Z)/0:0) + Phosphate; catalysed by Phosphatidate phosphatase
5. DG(18:1(9Z)/16:1(9Z)/0:0) + Erucoyl-CoA => TG(18:1(9Z)/16:1(9Z)/22:1(13Z)) + Coenzyme A; catalysed by Diacylglycerol O-acyltransferase

Proteins
Glycerol-3-phosphate dehydrogenase [NAD(+)], cytoplasmic (GPD1, Q5EA88)

Metabolites
Coenzyme A; DG(18:1(9Z)/16:1(9Z)/0:0); Dihydroxyacetone phosphate; Erucoyl-CoA; Glycerol 3-phosphate; Hydrogen Ion; LysoPA(18:1(9Z)/0:0); NAD; NADH; Oleoyl-CoA; PA(18:1(9Z)/16:1(9Z)); Palmitoleyl-CoA; Phosphate; TG(18:1(9Z)/16:1(9Z)/22:1(13Z)); Water

References
PMID 16305752, PMID 16276094, PMID 11860120, PMID 19393038, PMID 11827942, PMID 12077321